AGORA2 Helicobacter pylori UM054: Bile acid metabolism
Organism: Helicobacter pylori UM054
3 reactions and 1 gene.
Reactions are grouped by the subsystem they have in other AGORA2 strains.

1. 7alpha,12alpha-dihydroxy-3-oxochol-4-enoate hydro-lyase (DHOCEHL)
   7alpha,12alpha-Dihydroxy-3-oxochol-4-enoate ⇌ H2O + 12alpha-Hydroxy-3-oxochola-4,6-dienoate  (cytoplasm)
   Genes: WP_024114816.1

2. Glycodeoxycholate hydrolysis by bile salt hydrolase (EC 3.5.1.24), periplasmatic (GDCABSHepp)
   Glycodeoxycholic Acid + H2O → deoxycholic acid + Glycine + H+  (periplasm)

3. Taurodeoxycholate hydrolysis by bile salt hydrolase (EC 3.5.1.24), periplasmatic (TDCABSHepp)
   H2O + Taurodeoxycholic acid → deoxycholic acid + Taurine  (periplasm)